# Sulfur relay system - Wolbachia endosymbiont of Drosophila santomea
KEGG pathway wer04122
Organism: Wolbachia endosymbiont of Drosophila santomea (Prokaryotes > Bacteria > Alphaproteobacteria > Wolbachia)
Genes are placed on KEGG's reference pathway by orthology. The organism may not use every step.
Only part of this genome's gene assignments is listed here.
Class: Genetic Information Processing > Folding, sorting and degradation

## Genes
  mnmA (wSan_11890): tRNA-specific 2-thiouridylase MnmA [K00566; EC 2.8.1.13]
  wSan_04480: Aminotransferase, class V [K04487; EC 2.8.1.7]
  iscS (wSan_06980): Cysteine desulfurase [K04487; EC 2.8.1.7]
